JX_bin_10_pep (JianfengLiu1/Biohydrogen_GEMs_iMeta): Glycolysis / Gluconeogenesis
Organism: an organism or community that the file does not name
16 reactions and 17 genes.
The model file names no subsystems; reactions are grouped by the subsystem or pathway that their identifiers have in BiGG, VMH, KEGG or MetaCyc, so a group may be only a fragment of its pathway.

reaction | equation | compartment | EC | gene rule | PMID
Enolase | D-Glycerate 2-phosphate <-> H2O + Phosphoenolpyruvate | cytosol | 4.2.1.11 | JX_bin_10_GM001519 | -
Fructose-bisphosphate aldolase | D-Fructose 1,6-bisphosphate <-> Dihydroxyacetone phosphate + Glyceraldehyde 3-phosphate | cytosol | 4.1.2.13 | JX_bin_10_GM000643 | -
Triose-phosphate isomerase | Dihydroxyacetone phosphate <-> Glyceraldehyde 3-phosphate | cytosol | 5.3.1.1 | JX_bin_10_GM001516 or JX_bin_10_GM001517 | -
Glyceraldehyde-3-phosphate dehydrogenase | Glyceraldehyde 3-phosphate + NAD+ + Phosphate <-> 3-Phospho-D-glyceroyl phosphate + H+ + NADH | cytosol | 1.2.1.12, 1.2.1.59 | JX_bin_10_GM001515 | -
Phosphoglycerate kinase | 3-Phospho-D-glycerate + ATP <-> 3-Phospho-D-glyceroyl phosphate + ADP | cytosol | 2.7.2.3 | JX_bin_10_GM001516 | -
Glucose 6 phosphate isomerase | Beta D glucose 6 phosphate <-> D-Fructose 6-phosphate | cytosol | 5.3.1.9 | JX_bin_10_GM000668 | -
Glucose-6-phosphate isomerase | D-Glucose 6-phosphate <-> D-Fructose 6-phosphate | cytosol | 5.3.1.9 | JX_bin_10_GM000668 | -
Glucose-6-phosphateisomerase,glycosome | Alpha-D-glucose 6 phosphate <-> D-Fructose 6-phosphate | cytosol | - | JX_bin_10_GM000668 | -
Aldose 1-epimerase (glucose) | D-Glucose (glc__bD_c) <-> D-Glucose (glc__D_c) | cytosol | - | JX_bin_10_GM001353 | -
Hexokinase (D-glucose:ATP) | ATP + D-Glucose -> ADP + D-Glucose 6-phosphate + H+ | cytosol | 2.7.1.1, 2.7.1.2 | JX_bin_10_GM000216 or JX_bin_10_GM000913 | -
Glycine-cleavage complex | Dihydrolipolprotein H2S2X + NAD+ -> H+ + Lipoylprotein S2X + NADH | cytosol | 1.8.1.4 | JX_bin_10_GM000240 or (JX_bin_10_GM000111 and JX_bin_10_GM000240) | -
Glucose-1-phosphate adenylyltransferase | ATP + D-Glucose 1-phosphate + H+ -> ADPglucose + Diphosphate | cytosol | 2.7.7.27 | JX_bin_10_GM000241 | -
Pyruvate dehydrogenase | CoA + NAD+ + Pyruvate -> Acetyl-CoA + CO2 + NADH | cytosol | 1.2.1.51, 1.2.4.1, 1.8.1.4, 2.3.1.12 | JX_bin_10_GM000240 | -
Phosphoglucomutase | D-Glucose 1-phosphate <-> Alpha-D-glucose 6 phosphate | cytosol | 5.4.2.2, 5.4.2.5 | JX_bin_10_GM000635 | -
Phosphoglycerate mutase | D-Glycerate 2-phosphate <-> 3-Phospho-D-glycerate | cytosol | 5.4.2.1, 5.4.2.11, 5.4.2.12 | JX_bin_10_GM001338 or JX_bin_10_GM001518 | -
Pyruvate-ferredoxin oxidoreductase | CoA + 2 Oxidized ferredoxin + Pyruvate -> Acetyl-CoA + CO2 + 2 Reduced ferredoxin + H+ | cytosol | 1.2.7.1, 1.2.7.11 | JX_bin_10_GM001199 and JX_bin_10_GM001335 | -

Genes: JX_bin_10_GM001519, JX_bin_10_GM000643, JX_bin_10_GM000668, JX_bin_10_GM001353, JX_bin_10_GM001515, JX_bin_10_GM000240, JX_bin_10_GM000111, JX_bin_10_GM000241, JX_bin_10_GM000216, JX_bin_10_GM000913, JX_bin_10_GM000635, JX_bin_10_GM001516, JX_bin_10_GM001338, JX_bin_10_GM001518, JX_bin_10_GM001199, JX_bin_10_GM001335, JX_bin_10_GM001517